A KEGG organism pathway
Organism: Flavobacterium sp. WV_118_3 (Prokaryotes > Bacteria > Bacteroidota > Flavobacterium)
Derived from the reference map by orthology, which does not show that the pathway is active here.
Only part of this genome's gene assignments is listed here.

Reactions
- (S)-3-Hydroxy-3-methylglutaryl-CoA <=> (R)-Mevalonate. (R)-Mevalonate + CoA + 2 NAD+ <=> (S)-3-Hydroxy-3-methylglutaryl-CoA + 2 NADH + 2 H+ (R02081, EC 1.1.1.88). Catalysed by hydroxymethylglutaryl-CoA reductase: ABFU83_12845.
- Isopentenyl diphosphate <=> Dimethylallyl diphosphate (R01123, EC 5.3.3.2). Catalysed by isopentenyl-diphosphate Delta-isomerase: idi (ABFU83_01520).

Name of this pathway: Terpenoid backbone biosynthesis - Flavobacterium sp. WV_118_3
KEGG pathway flr00900
Class: Metabolism > Metabolism of terpenoids and polyketides
